Terpenoid backbone biosynthesis in Cutibacterium acnes HL078PA1
Subsystem of AGORA2 Cutibacterium acnes HL078PA1, a genome-scale metabolic model of Cutibacterium acnes HL078PA1, version 2.01. It holds 18 reactions and 17 genes.

1. 1-deoxy-D-xylulose 5-phosphate synthase, EC 4.1.3.37
   Glyceraldehyde 3-phosphate + H+ + Pyruvate => CO2 + 1-deoxy-D-xylulose 5-phosphate  (cytosol)
   Genes: 765071.3.1749.peg

2. 1-deoxy-D-xylulose reductoisomerase, reversible, EC 1.1.1.267
   1-deoxy-D-xylulose 5-phosphate + H+ + NADPH <=> 2-C-methyl-D-erythritol 4-phosphate + NADP+  (cytosol)
   Genes: HMPREF9569_RS06255 or WP_002518367.1

3. 2-C-methyl-D-erythritol 4-phosphate cytidylyltransferase, EC 2.7.7.60
   2-C-methyl-D-erythritol 4-phosphate + CTP + H+ => 4-(cytidine 5-diphospho)-2-C-methyl-D-erythritol + Diphosphate  (cytosol)
   Genes: WP_002517178.1 or HMPREF9569_RS09425

4. 4-(cytidine 5-diphospho)-2-C-methyl-D-erythritol kinase, EC 2.7.1.148
   4-(cytidine 5-diphospho)-2-C-methyl-D-erythritol + ATP => 2-phospho-4-(cytidine 5-diphospho)-2-C-methyl-D-erythritol + ADP + H+  (cytosol)
   Genes: HMPREF9569_RS10250

5. 2-C-methyl-D-erythritol 2,4-cyclodiphosphate synthase, EC 4.6.1.12
   2-phospho-4-(cytidine 5-diphospho)-2-C-methyl-D-erythritol => 2-C-methyl-D-erythritol 2,4-cyclodiphosphate + CMP  (cytosol)
   Genes: WP_002518734.1 or HMPREF9569_RS09430

6. 2C-methyl-D-erythritol 2,4 cyclodiphosphate dehydratase, EC 1.17.7.1
   2-C-methyl-D-erythritol 2,4-cyclodiphosphate + NADH => 1-hydroxy-2-methyl-2-(E)-butenyl 4-diphosphate + H2O + NAD+  (cytosol)
   Genes: HMPREF9569_RS06235

7. 1-hydroxy-2-methyl-2-(E)-butenyl 4-diphosphate reductase (dmpp), EC 1.17.1.2
   1-hydroxy-2-methyl-2-(E)-butenyl 4-diphosphate + H+ + NADH => Dimethylallyl diphosphate + H2O + NAD+  (cytosol)
   Genes: WP_002515204.1 or HMPREF9569_RS01275

8. 4-hydroxy-3-methylbut-2-enyl diphosphate reductase (NADP), reversible, EC 1.17.1.2
   1-hydroxy-2-methyl-2-(E)-butenyl 4-diphosphate + H+ + NADPH <=> Dimethylallyl diphosphate + H2O + NADP+  (cytosol)
   Genes: WP_002515204.1 or HMPREF9569_RS01275

9. dimethylallyl-diphosphate:leachianone-G 2-dimethylallyltransferase
   Dimethylallyl diphosphate + Leachianone G <=> Diphosphate + Sophoraflavanone G  (cytosol)
   Genes: HMPREF9569_RS03340 or WP_002551076.1

10. dimethylallyl-diphosphate:naringenin 8-dimethylallyltransferase
   Dimethylallyl diphosphate + Naringenin <=> Flavaprenin + Diphosphate  (cytosol)
   Genes: HMPREF9569_RS05295 or WP_002515366.1

11. 1-hydroxy-2-methyl-2-(E)-butenyl 4-diphosphate reductase (ipdp), EC 1.17.1.2
   1-hydroxy-2-methyl-2-(E)-butenyl 4-diphosphate + H+ + NADH => H2O + Isopentenyl diphosphate + NAD+  (cytosol)
   Genes: WP_002515204.1 or HMPREF9569_RS01275

12. geranylgeranyltranstransferase, EC 2.5.1.81
   2-trans,6-trans,10-trans-geranylgeranyl diphosphate(3-) + Isopentenyl diphosphate => all-trans-Pentaprenyl diphosphate + Diphosphate  (cytosol)
   Genes: HMPREF9569_RS05160

13. trans-pentaprenyltranstransferase, EC 2.5.1.90
   Isopentenyl diphosphate + all-trans-Pentaprenyl diphosphate => all-trans-Hexaprenyl diphosphate + Diphosphate  (cytosol)
   Genes: HMPREF9569_RS05160

14. trans-hexaprenyltranstransferase, EC 2.5.1.30
   all-trans-Hexaprenyl diphosphate + Isopentenyl diphosphate => all-trans-Heptaprenyl diphosphate + Diphosphate  (cytosol)
   Genes: HMPREF9569_RS05160

15. all-trans-Heptaprenyltransferase, EC 2.5.1.90
   all-trans-Heptaprenyl diphosphate + Isopentenyl diphosphate => all-trans-Octaprenyl diphosphate + Diphosphate  (cytosol)
   Genes: HMPREF9569_RS05160

16. All-trans-Octaprenyltransferase
   Isopentenyl diphosphate + all-trans-Octaprenyl diphosphate => all-trans-Nonaprenyl diphosphate; solanesyl diphosphate + Diphosphate  (cytosol)
   Genes: HMPREF9569_RS05160

17. isopentenyl-diphosphateNAD(P)+ oxidoreductase, EC 1.17.1.2
   1-hydroxy-2-methyl-2-(E)-butenyl 4-diphosphate + H+ + NADPH => H2O + Isopentenyl diphosphate + NADP+  (cytosol)
   Genes: WP_002515204.1 or HMPREF9569_RS01275

18. S-prenyl-L-cysteine:oxygen oxidoreductase
   H2O + O2 + Prenyl-L-cysteine => L-cysteine + Hydrogen peroxide + Prenal  (cytosol)
   Genes: WP_002518120.1